Cardiolipin Biosynthesis CL(20:2(11Z,14Z)/18:0/14:0/22:6(4Z,7Z,10Z,13Z,16Z,19Z)) (SMP0693802)

Organism: Rattus norvegicus
Category: Metabolite Pathway / Metabolic
Propagated by homology from SMP0238163

Description:
Cardiolipin (CL) is an important component of the inner mitochondrial membrane where it constitutes about 20% of the total lipid composition. It is essential for the optimal function of numerous enzymes that are involved in mitochondrial energy metabolism (Wikipedia). Cardiolipin biosynthesis occurs mainly in the mitochondria, but there also exists an alternative synthesis route for CDP-diacylglycerol that takes place in the endoplasmic reticulum. This second route may supplement this pathway. All membrane-localized enzymes are coloured dark green in the image. First, dihydroxyacetone phosphate (or glycerone phosphate) from glycolysis is used by the cytosolic enzyme glycerol-3-phosphate dehydrogenase [NAD(+)] to synthesize sn-glycerol 3-phosphate. Second, the mitochondrial outer membrane enzyme glycerol-3-phosphate acyltransferase esterifies an acyl-group to the sn-1 position of sn-glycerol 3-phosphate to form 1-acyl-sn-glycerol 3-phosphate (lysophosphatidic acid or LPA). Third, the enzyme 1-acyl-sn-glycerol-3-phosphate acyltransferase converts LPA into phosphatidic acid (PA or 1,2-diacyl-sn-glycerol 3-phosphate) by esterifying an acyl-group to the sn-2 position of the glycerol backbone. PA is then transferred to the inner mitochondrial membrane to continue cardiolipin synthesis. Fourth, magnesium-dependent phosphatidate cytidylyltransferase catalyzes the conversion of PA into CDP-diacylglycerol. Fifth, CDP-diacylglycerol--glycerol-3-phosphate 3-phosphatidyltransferase synthesizes phosphatidylglycerophosphate (PGP). Sixth, phosphatidylglycerophosphatase and protein-tyrosine phosphatase dephosphorylates PGP to form phosphatidylglycerol (PG). Last, cardiolipin synthase catalyzes the synthesis of cardiolipin by transferring a phosphatidyl group from a second CDP-diacylglycerol to PG. It requires a divalent metal cation cofactor.

References:
PMID 15057822, PMID 22673903, PMID 15489334, PMID 15632090